Cardiolipin Biosynthesis CL(18:1(11Z)/22:5(4Z,7Z,10Z,13Z,16Z)/18:1(11Z)/22:6(4Z,7Z,10Z,13Z,16Z,19Z)) (SMP0070655, PW071671)

Organism: Mus musculus
Category: Metabolic

Reactions and transport:
1. NADH + Dihydroxyacetone phosphate + Hydrogen Ion => NAD + Glycerol 3-phosphate; catalyst: Glycerol-3-phosphate dehydrogenase [NAD(+)], cytoplasmic (Gpd1)
2. Glycerol 3-phosphate + cis-Vaccenoyl-CoA => Coenzyme A + LPA(18:1(11Z)/0:0); catalyst: Glycerol-3-phosphate acyltransferase 1, mitochondrial (Gpam)
3. Osbondoyl-CoA + LPA(18:1(11Z)/0:0) => Coenzyme A + PA(18:1(11Z)/22:5(4Z,7Z,10Z,13Z,16Z)); catalyst: 1-acyl-sn-glycerol-3-phosphate acyltransferase epsilon (Agpat5)
4. Transport: PA(18:1(11Z)/22:5(4Z,7Z,10Z,13Z,16Z)) [Mitochondrial Outer Membrane] => PA(18:1(11Z)/22:5(4Z,7Z,10Z,13Z,16Z)) [Mitochondrial Inner Membrane]
5. Cytidine triphosphate + PA(18:1(11Z)/22:5(4Z,7Z,10Z,13Z,16Z)) => CDP-DG(18:1(11Z)/22:5(4Z,7Z,10Z,13Z,16Z)) + Pyrophosphate; catalyst: Phosphatidate cytidylyltransferase 2 (Cds2); EC 2.7.7.41
6. CDP-DG(18:1(11Z)/22:5(4Z,7Z,10Z,13Z,16Z)) + Glycerol 3-phosphate => Cytidine monophosphate + PGP(18:1(11Z)/22:5(4Z,7Z,10Z,13Z,16Z)); catalyst: CDP-diacylglycerol--glycerol-3-phosphate 3-phosphatidyltransferase, mitochondrial (Pgs1); EC 2.7.8.5
7. Water + PGP(18:1(11Z)/22:5(4Z,7Z,10Z,13Z,16Z)) => PG(18:1(11Z)/22:5(4Z,7Z,10Z,13Z,16Z)) + Phosphate; catalyst: Phosphatidylglycerophosphatase and protein-tyrosine phosphatase 1 (Ptpmt1)
8. PG(18:1(11Z)/22:5(4Z,7Z,10Z,13Z,16Z)) + CDP-DG(18:1(11Z)/22:6(4Z,7Z,10Z,13Z,16Z,19Z)) => Cytidine monophosphate + CL(18:1(11Z)/22:5(4Z,7Z,10Z,13Z,16Z)/18:1(11Z)/22:6(4Z,7Z,10Z,13Z,16Z,19Z)); catalyst: Cardiolipin synthase (CMP-forming) (Crls1)

Linked pathways:
Glycolysis via Dihydroxyacetone phosphate

Proteins:
Glycerol-3-phosphate acyltransferase 1, mitochondrial (Gpam, Q61586); Phosphatidylglycerophosphatase and protein-tyrosine phosphatase 1 (Ptpmt1, Q66GT5); CDP-diacylglycerol--glycerol-3-phosphate 3-phosphatidyltransferase, mitochondrial (Pgs1, Q8BHF7); Phosphatidate cytidylyltransferase 2 (Cds2, Q99L43); 1-acyl-sn-glycerol-3-phosphate acyltransferase epsilon (Agpat5, Q9D1E8); Cardiolipin synthase (CMP-forming) (Crls1, Q80ZM8); Glycerol-3-phosphate dehydrogenase [NAD(+)], cytoplasmic (Gpd1, P13707)

Metabolites:
CDP-DG(18:1(11Z)/22:5(4Z,7Z,10Z,13Z,16Z)); CDP-DG(18:1(11Z)/22:6(4Z,7Z,10Z,13Z,16Z,19Z)); CL(18:1(11Z)/22:5(4Z,7Z,10Z,13Z,16Z)/18:1(11Z)/22:6(4Z,7Z,10Z,13Z,16Z,19Z)); Coenzyme A; Cytidine monophosphate; Cytidine triphosphate; Dihydroxyacetone phosphate; Glycerol 3-phosphate; Hydrogen Ion; LPA(18:1(11Z)/0:0); NAD; NADH; Osbondoyl-CoA; PA(18:1(11Z)/22:5(4Z,7Z,10Z,13Z,16Z)); PG(18:1(11Z)/22:5(4Z,7Z,10Z,13Z,16Z)); PGP(18:1(11Z)/22:5(4Z,7Z,10Z,13Z,16Z)); Phosphate; Pyrophosphate; Water; cis-Vaccenoyl-CoA

Description:
Cardiolipin (CL) is an important component of the inner mitochondrial membrane where it constitutes about 20% of the total lipid composition. It is essential for the optimal function of numerous enzymes that are involved in mitochondrial energy metabolism (Wikipedia). Cardiolipin biosynthesis occurs mainly in the mitochondria, but there also exists an alternative synthesis route for CDP-diacylglycerol that takes place in the endoplasmic reticulum. This second route may supplement this pathway. All membrane-localized enzymes are coloured dark green in the image. First, dihydroxyacetone phosphate (or glycerone phosphate) from glycolysis is used by the cytosolic enzyme glycerol-3-phosphate dehydrogenase [NAD(+)] to synthesize sn-glycerol 3-phosphate. Second, the mitochondrial outer membrane enzyme glycerol-3-phosphate acyltransferase esterifies an acyl-group to the sn-1 position of sn-glycerol 3-phosphate to form 1-acyl-sn-glycerol 3-phosphate (lysophosphatidic acid or LPA). Third, the enzyme 1-acyl-sn-glycerol-3-phosphate acyltransferase converts LPA into phosphatidic acid (PA or 1,2-diacyl-sn-glycerol 3-phosphate) by esterifying an acyl-group to the sn-2 position of the glycerol backbone. PA is then transferred to the inner mitochondrial membrane to continue cardiolipin synthesis. Fourth, magnesium-dependent phosphatidate cytidylyltransferase catalyzes the conversion of PA into CDP-diacylglycerol. Fifth, CDP-diacylglycerol--glycerol-3-phosphate 3-phosphatidyltransferase synthesizes phosphatidylglycerophosphate (PGP). Sixth, phosphatidylglycerophosphatase and protein-tyrosine phosphatase dephosphorylates PGP to form phosphatidylglycerol (PG). Last, cardiolipin synthase catalyzes the synthesis of cardiolipin by transferring a phosphatidyl group from a second CDP-diacylglycerol to PG. It requires a divalent metal cation cofactor.